Galactose metabolism in Prevotella sp. CAG:5226
Subsystem of 1262930.0 (lanl/friendlyNets), a genome-scale metabolic model of Prevotella sp. CAG:5226. It holds 9 reactions and 8 genes.
The model file names no subsystems; reactions are grouped by the subsystem or pathway that their identifiers have in BiGG, VMH, KEGG or MetaCyc, so a group may be only a fragment of its pathway.

reaction | equation | compartment | EC | gene rule | PMID
ATP:D-tagatose-6-phosphate 1-phosphotransferase | D-Tagatose 6-phosphate + ATP -> D-Tagatose 1,6-biphosphate + ADP + H+ | cytosol | 2.7.1.11, 2.7.1.144, 2.7.1.56 | CDA43909.1 | -
UDPglucose 4-epimerase | UDP-glucose <-> UDP-galactose | cytosol | 5.1.3.2 | CDA43192.1 | -
UDP-D-galactopyranose furanomutase | UDP-galactose <-> UDP-D-galacto-1,4-furanose | cytosol | 5.4.99.9 | CDA42206.1 | -
N-Acetyl-D-galactosamine 6-phosphate amidohydrolase | N-Acetyl-D-galactosamine 6-phosphate + H2O <-> D-Galactosamine 6-phosphate + Acetate | cytosol | 3.5.1.25 | CDA43408.1 | -
a-galactosidase (stachyose) | Stachyose + H2O -> Galactose + Melitose | cytosol | 3.2.1.22 | CDA44872.1 or CDA42713.1 or CDA45351.1 | -
melibiose galactohydrolase | Melibiose + H2O <-> D-Glucose + Galactose | cytosol | 3.2.1.22 | CDA44872.1 or CDA42713.1 or CDA45351.1 | -
ATP:D-galactose 1-phosphotransferase | ATP + Galactose -> D-Galactose 1-phosphate + ADP + H+ | cytosol | 2.7.1.6 | CDA44766.1 | -
Raffinose galactohydrolase | Melitose + H2O -> Sucrose + Galactose | cytosol | 3.2.1.22 | CDA44872.1 or CDA42713.1 or CDA45351.1 | -
rxn03838 | Manninotriose + H2O -> Galactose + Melibiose | cytosol | 3.2.1.22 | CDA44872.1 or CDA42713.1 or CDA45351.1 | -

Genes: CDA43909.1, CDA43192.1, CDA42206.1, CDA44872.1, CDA42713.1, CDA45351.1, CDA43408.1, CDA44766.1